Chlorocyclohexane and chlorobenzene degradation - Alteromonas mediterranea UM4b
KEGG pathway amad00361
Organism: Alteromonas mediterranea UM4b (Prokaryotes > Bacteria > other Gammaproteobacteria > Alteromonas)
The steps and any description are KEGG's general ones. This genome's genes are matched to them by orthology.
Class: Metabolism > Xenobiotics biodegradation and metabolism

Reactions
* 1,3,4,6-Tetrachloro-1,4-cyclohexadiene => 2,4,5-Trichloro-2,5-cyclohexadiene-1-ol. 1,3,4,6-Tetrachloro-1,4-cyclohexadiene + H2O <=> 2,4,5-Trichloro-2,5-cyclohexadiene-1-ol + Hydrochloric acid (R05369, EC 3.8.1.5). Catalysed by haloalkane dehalogenase: I636_08890.
* 2,4,5-Trichloro-2,5-cyclohexadiene-1-ol => 2,5-Dichloro-2,5-cyclohexadiene-1,4-diol. 2,4,5-Trichloro-2,5-cyclohexadiene-1-ol + H2O <=> 2,5-Dichloro-2,5-cyclohexadiene-1,4-diol + Hydrochloric acid (R05370, EC 3.8.1.5). Catalysed by haloalkane dehalogenase: I636_08890.
* Chloroacetic acid => Glycolate. Chloroacetic acid + H2O <=> Glycolate + Hydrochloric acid (R05287, EC 3.8.1.2). Catalysed by 2-haloacid dehalogenase: I636_01890, I636_08760.
* beta-1,2,3,4,5,6-Hexachlorocyclohexane => beta-2,3,4,5,6-Pentachlorocyclohexanol. beta-1,2,3,4,5,6-Hexachlorocyclohexane + H2O <=> beta-2,3,4,5,6-Pentachlorocyclohexanol + Hydrochloric acid (R07669, EC 3.8.1.5). Catalysed by haloalkane dehalogenase: I636_08890.
* beta-2,3,4,5,6-Pentachlorocyclohexanol => beta-2,3,5,6-Tetrachloro-1,4-cyclohexanediol. beta-2,3,4,5,6-Pentachlorocyclohexanol + H2O <=> beta-2,3,5,6-Tetrachloro-1,4-cyclohexanediol + Hydrochloric acid (R07670, EC 3.8.1.5). Catalysed by haloalkane dehalogenase: I636_08890.
